Exchange and demand reactions in Chlamydia trachomatis L2c
Subsystem of 887712.6 (emmamglass/PATHGENN), a genome-scale metabolic model of Chlamydia trachomatis L2c. It holds 48 reactions.

Boundary reactions, extracellular, both ways: 3MOP; Dethiobiotin; carboxymycobactin-T--R8-carbon--final-carbon-is-carboxyl-group; L-met-L-ala; Mg; Na+; fe3; Ca2+; FADH2; (R)-3-Hydroxybutanoate; Mn2+; K+; L-Histidine; 3-Methyl-2-oxobutanoate; Co3+; TPP; Squalene 2,3-oxide; Glycerophosphoglycerol; Cl-; H+; Sulfite; Phosphate; methymenaquinol 7; L-Alanine; L-Arginine; L-Asparagine; L-Aspartate; L-Cysteine; L-Glutamine; L-Glutamate; Glycine; L-Isoleucine; L-Leucine; L-Lysine; L-Methionine; L-Phenylalanine; L-Proline; L-Serine; L-Threonine; L-Tryptophan; L-Tyrosine; L-Valine; D-Glucose; Co2+; Fe2+; Histidine; O2.

Boundary reactions, cytosol, leaves the system: Biomass.